# Cardiolipin Biosynthesis CL(16:1(9Z)/15:0cycw5/14:0/16:1(9Z)) (SMP0670291)

Organism: Escherichia coli (strain UTI89 / UPEC)
Category: Metabolite Pathway / Metabolic
Propagated by homology from SMP0641455

## Description
Phospholipids are membrane components in E. coli. The major phospholipids of E. coli are phosphatidylethanolamine, phosphatidylglycerol, and cardiolipin. All phospholipids contain sn-glycerol-3-phosphate esterified with fatty acids at the sn-1 and sn-2 positions. The reaction starts from a glycerone phosphate (dihydroxyacetone phosphate) produced in glycolysis. The glycerone phosphate is transformed into an sn-glycerol 3-phosphate (glycerol 3 phosphate) by NADPH-driven glycerol-3-phosphate dehydrogenase. sn-Glycerol 3-phosphate is transformed to a 1-acyl-sn-glycerol 3-phosphate (lysophosphatidic acid). This can be achieved by an sn-glycerol-3-phosphate acyltransferase that interacts either with a long-chain acyl-CoA or with an acyl-[acp]. The 1-acyl-sn-glycerol 3-phosphate is transformed into a 1,2-diacyl-sn-glycerol 3-phosphate (phosphatidic acid) through a 1-acylglycerol-3-phosphate O-acyltransferase. This compound is then converted into a CPD-diacylglycerol through a CTP phosphatidate cytididyltransferase. CPD-diacylglycerol can be transformed either into an L-1-phosphatidylserine or an L-1-phosphatidylglycerol-phosphate through a phosphatidylserine synthase or a phosphatidylglycerophosphate synthase, respectively. The L-1-phosphatidylserine transforms into L-1-phosphatidylethanolamine through a phosphatidylserine decarboxylase. On the other hand, L-1-phosphatidylglycerol-phosphate gets transformed into an L-1-phosphatidyl-glycerol through a phosphatidylglycerophosphatase. These 2 products combine to produce a cardiolipin and an ethanolamine. The L-1 phosphatidyl-glycerol can also interact with cardiolipin synthase resulting in a glycerol and a cardiolipin.

## References
PMID 16585510